Cardiolipin Biosynthesis CL(16:1(9Z)/22:5(4Z,7Z,10Z,13Z,16Z)/16:0/18:1(9Z)) (SMP0211364)

Organism: Homo sapiens
Category: Metabolite Pathway / Metabolic

Summary:
Cardiolipin (CL) is an important component of the inner mitochondrial membrane where it constitutes about 20% of the total lipid composition. It is essential for the optimal function of numerous enzymes that are involved in mitochondrial energy metabolism (Wikipedia). Cardiolipin biosynthesis occurs mainly in the mitochondria, but there also exists an alternative synthesis route for CDP-diacylglycerol that takes place in the endoplasmic reticulum. This second route may supplement this pathway. All membrane-localized enzymes are coloured dark green in the image. First, dihydroxyacetone phosphate (or glycerone phosphate) from glycolysis is used by the cytosolic enzyme glycerol-3-phosphate dehydrogenase [NAD(+)] to synthesize sn-glycerol 3-phosphate. Second, the mitochondrial outer membrane enzyme glycerol-3-phosphate acyltransferase esterifies an acyl-group to the sn-1 position of sn-glycerol 3-phosphate to form 1-acyl-sn-glycerol 3-phosphate (lysophosphatidic acid or LPA). Third, the enzyme 1-acyl-sn-glycerol-3-phosphate acyltransferase converts LPA into phosphatidic acid (PA or 1,2-diacyl-sn-glycerol 3-phosphate) by esterifying an acyl-group to the sn-2 position of the glycerol backbone. PA is then transferred to the inner mitochondrial membrane to continue cardiolipin synthesis. Fourth, magnesium-dependent phosphatidate cytidylyltransferase catalyzes the conversion of PA into CDP-diacylglycerol. Fifth, CDP-diacylglycerol--glycerol-3-phosphate 3-phosphatidyltransferase synthesizes phosphatidylglycerophosphate (PGP). Sixth, phosphatidylglycerophosphatase and protein-tyrosine phosphatase dephosphorylates PGP to form phosphatidylglycerol (PG). Last, cardiolipin synthase catalyzes the synthesis of cardiolipin by transferring a phosphatidyl group from a second CDP-diacylglycerol to PG. It requires a divalent metal cation cofactor.

Proteins:
Glycerol-3-phosphate dehydrogenase [NAD(+)], cytoplasmic (GPD1, P21695); 1-Acyl-sn-glycerol-3-phosphate acyltransferase epsilon (AGPAT5, Q9NUQ2); Phosphatidate cytidylyltransferase 2 (CDS2, O95674); CDP-diacylglycerol--glycerol-3-phosphate 3-phosphatidyltransferase, mitochondrial (PGS1, Q32NB8); Phosphatidylglycerophosphatase and protein-tyrosine phosphatase 1 (PTPMT1, Q8WUK0); Cardiolipin synthase (CRLS1, Q9UJA2); Glycerol-3-phosphate acyltransferase

Genes in the diagram:
GPAM

Metabolites:
CDP-DG(16:0/18:1(9Z)); CDP-DG(16:1(9Z)/22:5(4Z,7Z,10Z,13Z,16Z)); Coenzyme A; Cytidine monophosphate; Cytidine triphosphate; Dihydroxyacetone phosphate; Glycerol 3-phosphate; Hydrogen Ion; LysoPA(16:1(9Z)/0:0); NAD; NADH; Osbondoyl-CoA; PA(16:1(9Z)/22:5(4Z,7Z,10Z,13Z,16Z)); PG(16:0/16:0); PGP(16:1(9Z)/22:5(4Z,7Z,10Z,13Z,16Z)); Phosphate; Pyrophosphate; Water

Reactions among these elements:
1. Dihydroxyacetone phosphate + NADH => Glycerol 3-phosphate + NAD; catalyst: Glycerol-3-phosphate dehydrogenase [NAD(+)], cytoplasmic (GPD1)
2. LysoPA(16:1(9Z)/0:0) + Osbondoyl-CoA => PA(16:1(9Z)/22:5(4Z,7Z,10Z,13Z,16Z)) + Coenzyme A; catalyst: 1-Acyl-sn-glycerol-3-phosphate acyltransferase epsilon (AGPAT5)
3. Cytidine triphosphate + PA(16:1(9Z)/22:5(4Z,7Z,10Z,13Z,16Z)) => Pyrophosphate + CDP-DG(16:1(9Z)/22:5(4Z,7Z,10Z,13Z,16Z)); catalyst: Phosphatidate cytidylyltransferase 2 (CDS2)
4. CDP-DG(16:1(9Z)/22:5(4Z,7Z,10Z,13Z,16Z)) + Glycerol 3-phosphate => PGP(16:1(9Z)/22:5(4Z,7Z,10Z,13Z,16Z)) + Cytidine monophosphate; catalyst: CDP-diacylglycerol--glycerol-3-phosphate 3-phosphatidyltransferase, mitochondrial (PGS1)

References:
PMID 16678169, PMID 21173190, PMID 22409430, PMID 18238778, PMID 16460752, PMID 24549054, PMID 7772607, PMID 14702039, PMID 17974005